One subsystem of 1950381.0 (lanl/friendlyNets), a genome-scale metabolic model of Bacteroidales bacterium UBA1180: 9 reactions and 6 genes.
The model file names no subsystems; reactions are grouped by the subsystem or pathway that their identifiers have in BiGG, VMH, KEGG or MetaCyc, so a group may be only a fragment of its pathway.

reaction | equation | compartment | EC | gene rule | PMID
NAD-dependent threonine 4-phosphate dehydrogenase | 4-(Phosphonooxy)-threonine + NAD <=> 2-Amino-3-oxo-4-phosphonooxybutyrate + NADH + H+ | cytosol | 1.1.1.262 | MDA3822424.1 | -
4-phospho-D-erythronate:NAD+ 2-oxidoreductase | 4-Phosphoerythronate + NAD <=> 2-Oxo-3-hydroxy-4-phosphobutanoate + NADH + H+ | cytosol | 1.1.1.290 | MDA3823150.1 | -
O-Phospho-4-hydroxy-L-threonine:2-oxoglutarate aminotransferase | 2-Oxoglutarate + 4-(Phosphonooxy)-threonine <=> L-Glutamate + 2-Oxo-3-hydroxy-4-phosphobutanoate | cytosol | 2.6.1.52 | MDA3823593.1 | -
ATP:pyridoxal 5'-phosphotransferase | Pyridoxal + ATP => ADP + Pyridoxal phosphate + H+ | cytosol | 2.7.1.35 | MDA3824141.1 | -
O-Phospho-4-hydroxy-L-threonine phospho-lyase (adding water) | H2O + 4-(Phosphonooxy)-threonine => 4-Hydroxy-L-threonine + Phosphate | cytosol | 4.2.3.1 | MDA3823918.1 | -
ATP:pyridoxine 5'-phosphotransferase | Pyridoxol + ATP => Pyridoxine phosphate + ADP + H+ | cytosol | 2.7.1.-, 2.7.1.35 | MDA3824141.1 | -
Pyridoxine 5-phosphate:oxygen oxidoreductase (deaminating) | O2 + Pyridoxine phosphate => Pyridoxal phosphate + H2O2 | cytosol | 1.4.3.5 | MDA3821860.1 | -
ATP:pyridoxal 5'-phosphotransferase | PM + ATP => ADP + H+ + Pyridoxamine phosphate | cytosol | 2.7.1.35 | MDA3824141.1 | -
Pyridoxamine-5'-phosphate:oxygen oxidoreductase (deaminating) | Pyridoxamine phosphate + H2O + O2 => Pyridoxal phosphate + NH3 + H2O2 | cytosol | 1.4.3.5 | MDA3821860.1 | -

Subsystem: Vitamin B6 metabolism